Purine metabolism in Adlercreutzia equolifaciens DSM 19450
Subsystem of 1384484.3 (emmamglass/ProbioticsAndWomensHealth), a genome-scale metabolic model of Adlercreutzia equolifaciens DSM 19450. It holds 77 reactions and 80 genes.
The model file names no subsystems; reactions are grouped by the subsystem or pathway that their identifiers have in BiGG, VMH, KEGG or MetaCyc, so a group may be only a fragment of its pathway.
Gene identifiers with a prefix, such as aeq:AEQU_1524, appear to be sequence matches in KEGG and can belong to other species.

1. Gtp Diphosphokinase, EC 2.7.6.5
   GTP + ATP <=> Guanosine 5'-triphosphate,3'-diphosphate + AMP + 2 H+  (cytosol)
   Genes: aeq:AEQU_1524 or aeq:AEQU_0275 or lai:LAC30SC_07970

2. Guanosine-5'-Triphosphate,3'-Diphosphate Pyrophosphatase, EC 3.6.1.11, 3.6.1.40
   H2O + Guanosine 5'-triphosphate,3'-diphosphate => Phosphate + H+ + Guanosine 3',5'-bis(diphosphate)  (cytosol)
   Genes: aeq:AEQU_1800 or aeq:AEQU_0436

3. Guanosine-3',5'-bis(diphosphate) 3'-pyrophosphohydrolase, EC 3.1.7.2
   Guanosine 3',5'-bis(diphosphate) + H2O => GDP + PPi  (cytosol)
   Genes: aeq:AEQU_1524

4. Adenylate Cyclase, Nucleus, EC 4.6.1.1
   ATP => PPi + H+ + cAMP  (cytosol)
   Genes: rhl:LPU83_pLPU83d0820 or lep:Lepto7376_2715 or rhz:RHPLAN_22740 or mic:Mic7113_5472 or age:AA314_09242 or rga:RGR602_CH00817 or lfs:HFV01_24045 or ter:Tery_3412 or arp:NIES39_E02730 or dwd:DSCW_13720 or moc:BB934_28650 or aba:Acid345_2395 or thec:FFX45_09425 or oni:Osc7112_5909 or bof:FQV39_14950

5. Adenosine 3',5'-Phosphate 5'-Nucleotidohydrolase, Nucleus, EC 3.1.4.17, 3.1.4.53
   cAMP + H2O => AMP + H+  (cytosol)
   Genes: eio:H9L01_08020 or fsy:FsymDg_3445

6. Guanylate Cyclase, Nucleus, EC 4.6.1.1, 4.6.1.2
   GTP => cGMP + PPi + H+  (cytosol)
   Genes: rhl:LPU83_pLPU83d0820 or lep:Lepto7376_2715 or rhz:RHPLAN_22740 or mic:Mic7113_5472 or age:AA314_09242 or rga:RGR602_CH00817 or lfs:HFV01_24045 or ter:Tery_3412 or arp:NIES39_E02730 or dwd:DSCW_13720 or moc:BB934_28650 or aba:Acid345_2395 or thec:FFX45_09425 or oni:Osc7112_5909 or bof:FQV39_14950

7. APS:ATP adenylyltransferase, EC 2.7.7.53
   APS + ATP => AppppA + Sulfate + H+  (cytosol)
   Genes: pfi:PFC_04760

8. P1,P4-Bis(5'-Adenosyl)-Tetraphosphate Adenylohydrolase, EC 3.6.1.17, 3.6.1.61
   H2O + AppppA <=> ATP + AMP + H+  (cytosol)
   Genes: ttn:TTX_1445

9. ADP:ATP adenylyltransferase, EC 2.7.7.53
   ATP + ADP => Phosphate + H+ + AppppA  (cytosol)
   Genes: pfi:PFC_04760

10. Deoxyguanosine:orthophosphate ribosyltransferase, EC 2.4.2.1, 2.4.2.4
   Guanine + deoxyribose-1-phosphate => Deoxyguanosine + Phosphate  (cytosol)
   Genes: aeq:AEQU_1134

11. dGTP triphosphohydrolase, EC 3.1.5.1
   dGTP + H2O <=> Triphosphate + Deoxyguanosine + H+  (cytosol)
   Genes: aeq:AEQU_1719 or aeq:AEQU_1124

12. 3.6.4.9-RXN, EC 3.6.1.15, 3.6.1.3, 3.6.1.5
   H2O + ATP => ADP + Phosphate + H+  (cytosol)
   Genes: aeq:AEQU_1538 or dfc:DFI_15895 or cls:CXIVA_03470 or gma:AciX8_2724 or aaxa:NCTC10138_00241 or pth:PTH_0231

13. Sulfate Adenylyltransferase, EC 2.7.7.4
   PPi + APS => ATP + Sulfate  (cytosol)
   Genes: taz:TREAZ_1731 or tsa:AciPR4_3639 or xau:Xaut_1400 or ksc:CD178_02331 or pmob:HG718_01310

14. Adenylylsulfate Kinase, EC 2.7.1.25
   ATP + APS <=> 3-phosphoadenylylsulfate + ADP + H+  (cytosol)
   Genes: taz:TREAZ_1731 or xau:Xaut_1400 or ksc:CD178_02331 or pmob:HG718_01310

15. ATP:carbamate phosphotransferase, EC 2.7.2.2
   ADP + 2 H+ + Carbamoylphosphate => ATP + CO2 + NH3  (cytosol)
   Genes: aeq:AEQU_0378 or aeq:AEQU_1727

16. Adp-Ribose Pyrophosphatase, EC 3.6.1.-, 3.6.1.13, 3.6.1.21
   ADPribose + H2O => AMP + 2 H+ + ribose-5-phosphate  (cytosol)
   Genes: eyy:EGYY_23580

17. 2',3'-Cyclic GMP 3'-nucleotidohydrolase, EC 3.1.4.16
   2',3'-Cyclic GMP + H2O <=> Gp + H+  (cytosol)
   Genes: paeq:R50912_09710 or pvo:PVOR_08510

18. 3'-nucleotidase (GMP), EC 3.1.3.6
   H2O + Gp => Phosphate + Guanosine  (cytosol)
   Genes: paeq:R50912_09710 or pvo:PVOR_08510

19. 5'-AMP nucleotidase, EC 3.1.3.5
   GMP + H2O <=> Phosphate + Guanosine  (cytosol)
   Genes: paeq:R50912_09710 or bana:BARAN1_0251 or pvo:PVOR_08510

20. 2',3'-Cyclic AMP 3'-nucleotidohydrolase, EC 3.1.4.16
   2',3'-Cyclic AMP + H2O <=> 3'-AMP + H+  (cytosol)
   Genes: paeq:R50912_09710 or pvo:PVOR_08510

21. 3'-Adenosine monophosphate phosphohydrolase, EC 3.1.3.6
   H2O + 3'-AMP => Phosphate + Adenosine  (cytosol)
   Genes: paeq:R50912_09710 or pvo:PVOR_08510

22. Purine Nucleoside Phosphorylase, EC 2.4.2.1
   Adenosine + Phosphate <=> Adenine + Ribose 1-phosphate  (cytosol)
   Genes: aeq:AEQU_1134

23. Deoxyadenosine:orthophosphate ribosyltransferase, EC 2.4.2.1
   Adenine + deoxyribose-1-phosphate => Deoxyadenosine + Phosphate  (cytosol)
   Genes: aeq:AEQU_1134

24. ADENPRIBOSYLTRAN-RXN, EC 2.4.2.7, 2.4.2.8
   PRPP + Adenine => PPi + AMP + H+  (cytosol)
   Genes: syf:Synpcc7942_2454 or aeq:AEQU_1723 or aeq:AEQU_1629

25. Adenine aminohydrolase, EC 3.5.4.2
   H2O + H+ + Adenine <=> NH3 + HYXN  (cytosol)
   Genes: aeq:AEQU_1659

26. Inosine:Phosphate Alpha-D-Ribosyltransferase, EC 2.4.2.1, 2.4.2.15
   HYXN + Ribose 1-phosphate => Inosine + Phosphate  (cytosol)
   Genes: aeq:AEQU_1134

27. 5'-AMP nucleotidase, EC 3.1.3.5, 3.1.3.99
   H2O + IMP <=> Phosphate + Inosine  (cytosol)
   Genes: paeq:R50912_09710 or bana:BARAN1_0251 or pvo:PVOR_08510

28. Deoxyinosine:orthophosphate ribosyltransferase, EC 2.4.2.1, 2.4.2.4
   HYXN + deoxyribose-1-phosphate => Deoxyinosine + Phosphate  (cytosol)
   Genes: aeq:AEQU_1134

29. Hypoxanthine:Nad+ Oxidoreductase, EC 1.17.1.4
   H2O + NAD + HYXN <=> NADH + H+ + XAN  (cytosol)
   Genes: bsu:BSU32510

30. Xanthosine:Orthophosphate Ribosyltransferase, EC 2.4.2.-, 2.4.2.1
   XAN + Ribose 1-phosphate => Xanthosine + Phosphate  (cytosol)
   Genes: aeq:AEQU_1134

31. Xanthine Dehydrogenase, EC 1.1.1.204, 1.17.1.4
   H2O + NAD + XAN <=> Urate + NADH + H+  (cytosol)
   Genes: bsu:BSU32510

32. Urate,Nadh:Oxygen Oxidoreductase (5-Hydroxyisourate Forming), EC 1.14.13.113
   NADH + O2 + H+ + Urate => 5-Hydroxyisourate + H2O + NAD  (cytosol)
   Genes: kgy:EHF36_08190

33. Xmp:Pyrophosphate Phosphoribosyltransferase, EC 2.4.2.22, 2.4.2.8
   PRPP + XAN => PPi + H+ + XMP  (cytosol)
   Genes: aeq:AEQU_1579 or aeq:AEQU_1629

34. IMP dehydrogenase, EC 1.1.1.205
   H2O + NAD + IMP <=> XMP + NADH + H+  (cytosol)
   Genes: pfu:PF0285 or cau:Caur_0616 or mig:Metig_1011 or aeq:AEQU_1873

35. Xanthosine 5'-Phosphate Phosphohydrolase, EC 3.1.3.5
   H2O + XMP => Phosphate + Xanthosine  (cytosol)
   Genes: paeq:R50912_09710 or bana:BARAN1_0251 or pvo:PVOR_08510

36. Gmp Synthetase, EC 6.3.4.1, 6.3.5.2
   ATP + NH3 + XMP => PPi + AMP + 3 H+ + GMP  (cytosol)
   Genes: aeq:AEQU_2067 or aeq:AEQU_1769

37. Guanylate Kinase, EC 2.7.4.8
   ATP + H+ + GMP <=> ADP + GDP  (cytosol)
   Genes: aeq:AEQU_1095 or psuf:A1sIA56_03455 or pvn:A7sIIA15_03470

38. GMP synthase, EC 6.3.5.2
   H2O + ATP + L-Glutamine + XMP => PPi + AMP + L-Glutamate + 3 H+ + GMP  (cytosol)
   Genes: aeq:AEQU_2067 or aeq:AEQU_1769

39. Hypoxanthine Phosphoribosyltransferase, EC 2.4.2.8
   PRPP + HYXN => PPi + H+ + IMP  (cytosol)
   Genes: aeq:AEQU_1629

40. ADENYLOSUCCINATE-SYNTHASE-RXN, EC 6.3.4.4
   IMP + GTP + L-Aspartate => Adenylosuccinate + Phosphate + GDP + 2 H+  (cytosol)
   Genes: aeq:AEQU_0023

41. 6-N-(1,2-dicarboxyethyl)AMP AMP-lyase, EC 4.3.2.2
   Adenylosuccinate <=> AMP + Fumarate  (cytosol)
   Genes: aeq:AEQU_2016

42. 6-N-(1,2-Dicarboxyethyl)Amp Amp-Lyase, EC 4.3.2.2
   SAICAR <=> AICAR + Fumarate  (cytosol)
   Genes: aeq:AEQU_2016

43. 10-Formyltetrahydrofolate:5'-phosphoribosyl-5-amino-4-, EC 2.1.2.3
   10-Formyltetrahydrofolate + AICAR <=> Tetrahydrofolate + FAICAR  (cytosol)
   Genes: aeq:AEQU_0255

44. Phosphoribosylglycinamide Formyltransferase, EC 2.1.2.2
   10-Formyltetrahydrofolate + GAR <=> H+ + Tetrahydrofolate + N-Formyl-GAR  (cytosol)
   Genes: aeq:AEQU_0252

45. Phosphoribosylformylglycinamidine Synthase, EC 6.3.5.3
   H2O + ATP + L-Glutamine + N-Formyl-GAR => ADP + Phosphate + L-Glutamate + H+ + 5'-Phosphoribosylformylglycinamidine  (cytosol)
   Genes: aeq:AEQU_2004

46. Phosphoribosylformylglycinamidine Cyclo-Ligase, EC 6.3.3.1
   5'-Phosphoribosylformylglycinamidine + ATP <=> AIR + ADP + Phosphate + H+  (cytosol)
   Genes: bpro:PMF13cell1_05378 or clt:CM240_2724 or aeq:AEQU_0251 or ruk:A4V00_16220

47. IMP 1,2-hydrolase (decyclizing), EC 2.1.2.3, 3.5.4.10
   FAICAR => H2O + IMP  (cytosol)
   Genes: aeq:AEQU_0254 or aeq:AEQU_0255

48. Purine Nucleoside Phosphorylase, EC 2.4.2.1, 2.4.2.15
   Guanine + Ribose 1-phosphate => Guanosine + Phosphate  (cytosol)
   Genes: aeq:AEQU_1134

49. 5'-Nucleotidase, EC 3.1.3.5
   H2O + AMP => Phosphate + Adenosine  (cytosol)
   Genes: paeq:R50912_09710 or bana:BARAN1_0251 or pvo:PVOR_08510

50. 2'-Deoxyadenosine 5'-monophosphate phosphohydrolase, EC 3.1.3.5
   dAMP + H2O => Phosphate + Deoxyadenosine  (cytosol)
   Genes: paeq:R50912_09710 or bana:BARAN1_0251 or pvo:PVOR_08510

51. P1,P4-Bis(5'-nucleosyl)-tetraphosphate nucleotidohydrolase, EC 3.6.1.17
   XppppX + H2O => XTP + H+ + XMP  (cytosol)
   Genes: ttn:TTX_1445

52. XTP pyrophosphohydrolase, EC 3.6.1.-, 3.6.1.19, 3.6.1.66
   XTP + H2O => PPi + 2 H+ + XMP  (cytosol)
   Genes: aeq:AEQU_1345

53. Bis(5'-Nucleosyl)-Tetraphosphatase (Asymmetrical), EC 3.6.1.17
   GppppG + H2O => GTP + H+ + GMP  (cytosol)
   Genes: ttn:TTX_1445

54. Glutamine Ribosylpyrophosphate 5-Phosphate Amidotransferase, EC 2.4.2.14
   H2O + L-Glutamine + PRPP => 5-Phosphoribosylamine + PPi + L-Glutamate + H+  (cytosol)
   Genes: aeq:AEQU_2148 or aeq:AEQU_0250

55. Phosphoribosylglycinamide Synthetase, EC 6.3.4.13
   ATP + Glycine + 5-Phosphoribosylamine => ADP + Phosphate + H+ + GAR  (cytosol)
   Genes: aeq:AEQU_0024

56. GTP diphosphohydrolase (diphosphate-forming), EC 3.6.1.19, 3.6.1.8
   H2O + GTP => PPi + 2 H+ + GMP  (cytosol)
   Genes: gma:AciX8_2724 or aeq:AEQU_1345

57. ATP Pyrophosphatase, EC 3.6.1.8
   H2O + ATP => PPi + AMP + 2 H+  (cytosol)
   Genes: gma:AciX8_2724

58. Phosphoribosylaminoimidazole-Succinocarboxamide Synthetase, EC 6.3.2.6
   5'-Phosphoribosyl-4-carboxy-5-aminoimidazole + ATP + L-Aspartate => ADP + Phosphate + 2 H+ + SAICAR  (cytosol)
   Genes: aeq:AEQU_2006

59. Diphosphate 5-Phospho-Alpha-D-Ribosyltransferase, EC 2.4.2.22, 2.4.2.7, 2.4.2.8
   PRPP + Guanine => PPi + H+ + GMP  (cytosol)
   Genes: syf:Synpcc7942_2454 or aeq:AEQU_1723 or aeq:AEQU_1579 or aeq:AEQU_1629

60. 1-(5'-Phosphoribosyl)-5-Amino-4-Imidazolecarboxamide:Pyrophosphate Phosphoribosyltransferase, EC 2.4.2.7
   5-Amino-4-imidazolecarboxyamide + PRPP => AICAR + PPi + H+  (cytosol)
   Genes: syf:Synpcc7942_2454 or aeq:AEQU_1723

61. 2'-Deoxyguanosine 5'-diphosphate:oxidized-thioredoxin, EC 1.17.4.1
   GDP + trdrd <=> H2O + dGDP + trdox  (cytosol)
   Genes: saf:SULAZ_0115

62. Dgmp Phosphotransferase, EC 2.7.4.12, 2.7.4.8
   ATP + H+ + dGMP <=> dGDP + ADP  (cytosol)
   Genes: aeq:AEQU_1095 or psuf:A1sIA56_03455 or pvn:A7sIIA15_03470

63. Dgdp Phosphotransferase, EC 2.7.4.6
   ATP + dGDP <=> ADP + dGTP  (cytosol)
   Genes: aeq:AEQU_0875

64. 2'-Deoxyguanosine 5'-triphosphate diphosphohydrolase, EC 3.6.1.-, 3.6.1.19
   H2O + dGTP => PPi + 2 H+ + dGMP  (cytosol)
   Genes: aeq:AEQU_1345

65. 2'-Deoxyguanosine 5'-monophosphate phosphohydrolase, EC 3.1.3.5
   dGMP + H2O => Phosphate + Deoxyguanosine  (cytosol)
   Genes: paeq:R50912_09710 or bana:BARAN1_0251 or pvo:PVOR_08510

66. 2'-Deoxyadenosine 5'-diphosphate:oxidized-thioredoxin, EC 1.17.4.1
   ADP + trdrd <=> dADP + H2O + trdox  (cytosol)
   Genes: saf:SULAZ_0115

67. Atp:Damp Phosphotransferase, EC 2.7.4.11, 2.7.4.3
   ATP + H+ + dAMP <=> ADP + dADP  (cytosol)
   Genes: aeq:AEQU_1462

68. Dadp Phosphotransferase, EC 2.7.4.6
   ATP + dADP <=> dATP + ADP  (cytosol)
   Genes: aeq:AEQU_0875

69. Guanine Deaminase, EC 3.5.4.3
   H2O + H+ + Guanine => NH3 + XAN  (cytosol)
   Genes: cmag:CBW24_04800

70. Adenylokinase, EC 2.7.4.3
   ATP + AMP + H+ <=> 2 ADP  (cytosol)
   Genes: aeq:AEQU_1462

71. 5-carboxyamino-1-(5-phospho-D-ribosyl)imidazole carboxymutase, EC 5.4.99.18
   5'-Phosphoribosyl-4-carboxy-5-aminoimidazole => 5-phosphoribosyl-5-carboxyaminoimidazole + H+  (cytosol)
   Genes: aeq:AEQU_2173

72. ATP:IDP phosphotransferase, EC 2.7.4.6
   IDP + ATP <=> ADP + ITP  (cytosol)
   Genes: aeq:AEQU_0875

73. Inosine 5'-triphosphate pyrophosphohydrolase, EC 3.6.1.-, 3.6.1.19, 3.6.1.8
   ITP + H2O => PPi + 2 H+ + IMP  (cytosol)
   Genes: gma:AciX8_2724 or aeq:AEQU_1345

74. ATP:ADP phosphatransferase
   =>
   Genes: aeq:AEQU_0875 Closed in the default model.

75. Gdp Phosphotransferase, EC 2.7.4.6
   ATP + GDP <=> ADP + GTP  (cytosol)
   Genes: aeq:AEQU_0875

76. Atp:Didp Phosphotransferase, EC 2.7.4.6
   dIDP + ATP <=> dITP + ADP  (cytosol)
   Genes: aeq:AEQU_0875

77. 2'-Deoxyinosine-5'-triphosphate pyrophosphohydrolase, EC 3.6.1.-, 3.6.1.19
   dITP + H2O => dIMP + PPi + 2 H+  (cytosol)
   Genes: aeq:AEQU_1345